One subsystem of 78346.0 (lanl/friendlyNets), a genome-scale metabolic model of Bifidobacterium ruminantium: 11 reactions and 16 genes.
The model file names no subsystems; reactions are grouped by the subsystem or pathway that their identifiers have in BiGG, VMH, KEGG or MetaCyc, so a group may be only a fragment of its pathway.

reaction | equation | compartment | EC | gene rule | PMID
Maltodextrin glucosidase (maltotriose) | H2O + Amylotriose <=> D-Glucose + Maltose | cytosol | 2.4.1.8, 3.2.1.20 | MBM6747316.1 or MBM6747381.1 | -
Amylomaltase (maltotetraose) | Maltose + Maltotetraose <=> D-Glucose + Maltopentaose | cytosol | 2.4.1.25, 2.4.1.8, 3.2.1.20 | MBM6746205.1 or MBM6747331.1 | -
Maltose:phosphate 1-beta-D-glucosyltransferase | Phosphate + Maltose <=> beta-D-Glucose 1-phosphate + D-Glucose | cytosol | 2.4.1.8 | MBM6746984.1 | -
Amylomaltase (maltopentaose) | Maltose + Maltopentaose <=> Maltohexaose + D-Glucose | cytosol | 2.4.1.25, 2.4.1.8, 3.2.1.20 | MBM6746205.1 or MBM6747331.1 | -
Amylomaltase (maltotriose) | Maltose + Amylotriose <=> D-Glucose + Maltotetraose | cytosol | 2.4.1.25, 2.4.1.8, 3.2.1.20 | MBM6746205.1 or MBM6747331.1 | -
cellobiose:phosphate alpha-D-glucosyltransferase | Phosphate + CELB <=> D-Glucose + Glucose-1-phosphate | cytosol | 2.4.1.20 | MBM6746092.1 | -
ATP:alpha-D-glucose-1-phosphate adenylyltransferase | ATP + Glucose-1-phosphate => ADPglucose + PPi | cytosol | 2.7.7.27 | MBM6745784.1 | -
sucrose:phosphate alpha-D-glucosyltransferase | Phosphate + Sucrose <=> D-Fructose + Glucose-1-phosphate | cytosol | 2.4.1.7 | MBM6746934.1 | -
maltose glucohydrolase | H2O + Maltose => 2 D-Glucose | cytosol | 3.2.1.20 | MBM6747316.1 or MBM6747381.1 or MBM6746438.1 | -
Maltose alpha-D-glucosylmutase | Maltose <=> TRHL | cytosol | 5.4.99.16 | MBM6747330.1 | -
cellobiose glucohydrolase | CELB + H2O => 2 D-Glucose | cytosol | 3.2.1.21, 3.2.1.74 | MBM6747379.1 or MBM6747470.1 or MBM6747378.1 or MBM6747026.1 or MBM6747632.1 or MBM6747475.1 | -

Subsystem: Starch and sucrose metabolism